Selenoamino acid metabolism in Proteus mirabilis HI4320
Subsystem of AGORA2 Proteus mirabilis HI4320, a genome-scale metabolic model of Proteus mirabilis HI4320, version 2.01. It holds 3 reactions and 4 genes.
Reactions are grouped by the subsystem they have in other AGORA2 strains.

reaction | equation | compartment | EC | gene rule | PMID
SEAHCYSHYD: Se-Adenosylselenohomocysteine Hydrolase | Water + Se-Adenosylselenohomocysteine => Adenosine + Selenohomocysteine | cytoplasm | 3.3.1.1 | PMI_RS02000 | -
SELCYSTS: Selanocystathionine Beta-Synthase | Selenohomocysteine + L-serine => Water + Selenocystathionine | cytoplasm | 4.2.1.22 | PMI_RS01140 | -
SELNPS: Selenophosphate Synthase | ATP + Water + Selenide => AMP + hydrogenphosphate + Selenophosphate | cytoplasm | 2.7.9.3 | selD [PMI_RS07255] or glpE [WP_004249057.1] | -